UTI89 (AuReMe/MeneVal): glycolysis IV (plant cytosol)
Organism: an organism or community that the file does not name
8 reactions and 19 genes.

- 2-phospho-D-glycerate <-> H2O + phosphoenolpyruvate in the cytosol. enolase, encoded by (UTI89_C1768) or (UTI89_C3148) or (UTI89_C4552).
- H+ + phosphoenolpyruvate + ADP -> pyruvate + ATP in the cytosol. pyruvate kinase I, encoded by (UTI89_C2058) or (UTI89_C1868).
- 2-phospho-D-glycerate <-> 3-phospho-D-glycerate in the cytosol. 2,3-bisphosphoglycerate-independent phosphoglycerate mutase, encoded by (UTI89_C4157) or (UTI89_C0752) or (UTI89_C5168).
- 3-phospho-D-glycerate + ATP <-> 3-phospho-D-glyceroyl phosphate + ADP in the cytosol. phosphoglycerate kinase, encoded by UTI89_C3309.
- D-glyceraldehyde 3-phosphate + phosphate + NAD+ <-> H+ + 3-phospho-D-glyceroyl phosphate + NADH in the cytosol. glyceraldehyde-3-phosphate dehydrogenase A, encoded by (UTI89_C1638) or (UTI89_C1975).
- ATP + β-D-fructofuranose 6-phosphate -> H+ + ADP + β-D-fructose 1,6-bisphosphate in the cytosol. 6-phosphofructokinase II, encoded by (UTI89_C1916) or (UTI89_C4499).
- β-D-fructose 1,6-bisphosphate <-> glycerone phosphate + D-glyceraldehyde 3-phosphate in the cytosol. hypothetical protein, encoded by (UTI89_C3308) or (UTI89_C2371) or (UTI89_C1969) or (UTI89_C4005) or (UTI89_C4203).
- D-glyceraldehyde 3-phosphate <-> glycerone phosphate in the cytosol. triosephosphate isomerase, encoded by UTI89_C4503.